One subsystem of reduced_model_S41 (LewisLabUCSD/iCHO3K), a genome-scale metabolic model of an organism or community that the file does not name: 1378 reactions and 131 genes (part 1 of 7).

reaction | equation | compartment | EC | gene rule | PMID
3-hydroxyacyl-CoA dehydratase (n-C10:0) | (s)-3-hydroxydecanoyl-coa <-> h2o + trans-dec-2-enoyl-coa | mitochondrion | - | Ehhadh or Echs1 | -
Trans-Dec-2-Enoyl Coenzyme A Reductase | NADP+ + decanoyl-coa (n-c10:0coa) <-> H+ + NADPH + trans-dec-2-enoyl-coa | mitochondrion | - | Pecr or Mecr | -
3-hydroxyacyl-CoA dehydratase (n-3,C10:2) | h2o + 2-trans-7-cis-decadienoyl-coa <-> (S)-3-hydroxy-(7Z)-decanoyl-CoA | mitochondrion | - | Hadha | -
3-hydroxyacyl-CoA dehydrogenase (n-3,C10:2) | NAD+ + (S)-3-hydroxy-(7Z)-decanoyl-CoA -> H+ + NADH + (S)-3-oxo-(7Z)-decanoyl-CoA | mitochondrion | - | Hadha | -
acetyl-CoA C-acyltransferase (n-3,C10:2) | CoA + (S)-3-oxo-(7Z)-decanoyl-CoA -> acetyl-coa + 5-octenoyl coenzyme a | mitochondrion | - | Acaa2 or Hadhb | -
acetyl-CoA C-acyltransferase (n-7,C14:1) | CoA + 3-oxomyrist-7-enoyl coenzyme a <-> acetyl-coa + (5z)-dodecenoyl-coa | mitochondrion | - | Acaa2 or Hadhb | -
acetyl-CoA C-acyltransferase (n-9,C18:1) | CoA + 3-ketopalmitoleoyl-CoA <-> acetyl-coa + cis-7-tetradecenoyl-CoA | mitochondrion | - | Acaa2 or Hadhb | -
Acetyl Coenzyme A C-Acyltransferase | acetyl-coa + 4z,7z,10z-hexadecatrienoyl coenzyme a <-> CoA + 3-oxo-(6Z,9Z,12Z,15Z)-ocatadecatetraenoyl-CoA | mitochondrion | - | Acaa2 | -
acetyl-CoA C-acyltransferase (n-6,C18:3) | CoA + 3-oxo-(6Z,9Z,12Z,15Z)-ocatadecatetraenoyl-CoA -> acetyl-coa + 4z,7z,10z-hexadecatrienoyl coenzyme a | mitochondrion | - | Acaa2 or Hadhb or Acaa2 | -
acyl-CoA dehydrogenase (n-6,C16:3) | FAD + 4z,7z,10z-hexadecatrienoyl coenzyme a -> FADH2 + (2Z,4Z,7Z,10Z)-hexadecatetraenoyl-CoA | mitochondrion | - | Acadl or Acadvl or Acad9 | -
2,4 Dienoyl-CoA reductase (n-6,C16:3) | H+ + NADPH + (2Z,4Z,7Z,10Z)-hexadecatetraenoyl-CoA <-> NADP+ + 3z,7z,10z-hexadecatrienoyl coenzyme a | mitochondrion | - | Decr1 | -
Dodecenoyl-CoA isomerase (n-6,C16:3) | trans,cis,cis-2,7,10-hexadecatrienoyl-coa <-> 3z,7z,10z-hexadecatrienoyl coenzyme a | mitochondrion | - | Eci2 or Eci1 | -
2, 4-Dienoyl Coenzyme A Reductase (NADPH) | H+ + NADPH + (2E,4Z,7Z,10Z)-hexadecatetraenoyl-CoA <-> NADP+ + 3z,7z,10z-hexadecatrienoyl coenzyme a | mitochondrion | - | Decr1 or Decr2 | -
Fatty Acid Beta Oxidation (C16:4->C16:3), Mitochondrial | H+ + NADPH + (2Z,4Z,7Z,10Z)-hexadecatetraenoyl-CoA -> NADP+ + 3,7,10-hexadecatrienoyl coenzyme a | mitochondrion | - | Decr1 | -
Isomerization (C16:3), Mitochondrial | 3,7,10-hexadecatrienoyl coenzyme a -> 2,7,10-hexadecatrienoyl coenzyme a | mitochondrion | - | Eci1 | -
Fatty Acid Beta Oxidation (C16:3->C14:2), Mitochondrial | h2o + CoA + NAD+ + 2,7,10-hexadecatrienoyl coenzyme a -> acetyl-coa + H+ + NADH + cis,cis-myristo-5,8-dienoyl coenzyme a | mitochondrion | - | Hadha and Hadhb | -
Acetyl Coenzyme A C-Acyltransferase | CoA + 3-oxo-cis-8-tetradecenoyl coenzyme a <-> acetyl-coa + cis-6-dodecenoyl coenzyme a | mitochondrion | - | Acaa2 or Hadhb or Scp2 | -
Acyl Coenzyme A Oxidase | o2 + cis-6-dodecenoyl coenzyme a -> hydrogen peroxide + (2-trans,6-cis)-dodeca-2,6-dienoyl-CoA | mitochondrion | - | Acox1 | -
Dodecenoyl-CoA isomerase (n-6,C14:2) | (2-trans,6-cis)-dodeca-2,6-dienoyl-CoA <-> cis,cis-3,6-dodecadienoyl coenzyme a | mitochondrion | - | Eci2 or Eci1 | -
Isomerization (C12:2), Mitochondrial | cis,cis-3,6-dodecadienoyl coenzyme a -> 2,6-dodecadienoyl coenzyme a | mitochondrion | - | Eci1 | -
Fatty Acid Beta Oxidation (C12:2->C10:1), Mitochondrial | h2o + CoA + NAD+ + 2,6-dodecadienoyl coenzyme a -> acetyl-coa + H+ + NADH + 4-cis-decenoyl-coa (c10:1 fatty acyl-coa, derived from c18:2) | mitochondrion | - | (Echs1 or Hadh) and Hadha and (Acaa2 or Hadhb) | -
Acetyl Coenzyme A C-Acyltransferase | CoA + 3-oxo-4(r),8-dimethyl-nonanoyl-coa <-> acetyl-coa + 2(r),6-dimethyl-heptanoyl coenzyme a | mitochondrion | - | Acaa2 or Hadhb or Scp2 | -
Alpha-Methylacyl Coenzyme A Racemase | 2(s),6-dimethyl-heptanoyl coenzyme a <-> 2(r),6-dimethyl-heptanoyl coenzyme a | mitochondrion | - | LOC100758278 | -
Acetyl Coenzyme A C-Acyltransferase | CoA + 3-oxo-4-methyl-pentanoyl coenzyme a <-> acetyl-coa + isobutyryl-coa | mitochondrion | - | Acaa2 or Hadhb or Scp2 | -
Beta oxidation of fatty acid | h2o + CoA + NAD+ + NADPH + FAD + 4-cis-decenoyl-coa (c10:1 fatty acyl-coa, derived from c18:2) -> acetyl-coa + NADH + NADP+ + FADH2 + octanoyl-coa (n-c8:0coa) | mitochondrion | - | Acadm or Acadl or (Acadvl and Hadha and Hadhb and Decr1 and Eci1) or LOC100773350 or Eci2 | -
Trans-2-enoyl-CoA reductase (NADPH) (C8:0) | H+ + NADPH + (2e)-octenoyl coenzyme a <-> NADP+ + octanoyl-coa (n-c8:0coa) | mitochondrion | 1.3.1.38, 1.3.1.8 | Mecr | -
mitochondrial acyl-CoA thioesterase (C8:0) | h2o + octanoyl-coa (n-c8:0coa) -> CoA + H+ + octanoate (n-c8:0) | mitochondrion | - | Acot7 or Them4 or Acot13 | -
fatty-acid--CoA ligase (n-C8:0), mitochondrial | CoA + atp c10h12n5o13p3 + octanoate (n-c8:0) -> amp c10h12n5o7p + diphosphate + octanoyl-coa (n-c8:0coa) | mitochondrion | - | LOC100767739 or LOC100767354 or Acsm3 or Acsf2 | -
Fatty Acid Beta Oxidation (C8->C6), Mitochondrial | h2o + CoA + NAD+ + FAD + octanoyl-coa (n-c8:0coa) -> acetyl-coa + H+ + NADH + FADH2 + hexanoyl-coa (n-c6:0coa) | mitochondrion | - | Acadm and Echs1 and Hadh and Acaa2 | -
Transport of Hexanoyl Coenzyme A (N-C6:0CoA) from Mitochondria into Cytosol | hexanoyl-coa (n-c6:0coa) [mitochondrion] -> hexanoyl coenzyme a (n-c6:0coenzyme a) [cytosol] | several | - | Dbi | -
Production of Hexanoylcarnitine | hexanoyl coenzyme a (n-c6:0coenzyme a) + l-carnitine <-> CoA + hexanoyl carnitine | cytosol | - | Cpt1a or Cpt1b or Cpt1c | -
acyl-CoA dehydrogenase (n-C6:0) | FAD + hexanoyl-coa (n-c6:0coa) -> FADH2 + trans-hex-2-enoyl-coa | mitochondrion | - | Acads or Acadm or Acadsb or Acadl | -
3-hydroxyacyl-CoA dehydratase (n-C6:0) | h2o + trans-hex-2-enoyl-coa <-> (S)-3-Hydroxyhexanoyl-CoA | mitochondrion | - | Hadha | -
3-hydroxyacyl-CoA dehydrogenase (n-C6:0) | NAD+ + (S)-3-Hydroxyhexanoyl-CoA -> H+ + NADH + 3-oxohexanoyl-coa | mitochondrion | - | Hadha or Ehhadh or Hadh or Hsd17b10 or Hadhb | -
acetyl-CoA C-acyltransferase (n-C6:0) | CoA + 3-oxohexanoyl-coa -> acetyl-coa + butanoyl-coa | mitochondrion | - | Acaa2 or Hadhb or Scp2 | -
Dodecenoyl-CoA isomerase (n-3,C8:1) | trans-hex-2-enoyl-coa <-> 3-hexenoyl coenzyme a | mitochondrion | - | Eci2 or Eci1 | -
Beta oxidation of fatty acid | h2o + CoA + NAD+ + 3-hexenoyl coenzyme a -> acetyl-coa + H+ + NADH + butanoyl-coa | mitochondrion | - | (Eci1 or LOC100773350 or Eci2) and Hadha and Hadhb | -
Trans-Hex-2-Enoyl Coenzyme A Reductase | H+ + NADPH + trans-hex-2-enoyl-coa <-> NADP+ + hexanoyl-coa (n-c6:0coa) | mitochondrion | - | Pecr or Mecr | -
acyl-CoA dehydrogenase (n-C8:0) | FAD + octanoyl-coa (n-c8:0coa) -> FADH2 + (2e)-octenoyl coenzyme a | mitochondrion | - | Acadm or Acadl | -
Trans-Oct-2-Enoyl Coenzyme A Reductase | NADP+ + octanoyl-coa (n-c8:0coa) <-> H+ + NADPH + (2e)-octenoyl coenzyme a | mitochondrion | - | Pecr or Mecr | -
3-hydroxyacyl-CoA dehydratase (n-C8:0) | h2o + (2e)-octenoyl coenzyme a <-> (s)-3-hydroxyoctanoyl-coa | mitochondrion | - | Hadha | -
3-hydroxyacyl-CoA dehydrogenase (n-C8:0) | NAD+ + (s)-3-hydroxyoctanoyl-coa -> H+ + NADH + 3-oxo-octanoyl coenzyme a | mitochondrion | - | Hadha or Ehhadh or Hadh or Hsd17b10 or Hadhb | -
acetyl-CoA C-acyltransferase (n-C8:0) | CoA + 3-oxo-octanoyl coenzyme a -> acetyl-coa + hexanoyl-coa (n-c6:0coa) | mitochondrion | - | Acaa2 or Hadhb or Scp2 | -
acyl-CoA dehydrogenase (n-6,C10:1) | FAD + 4-cis-decenoyl-coa (c10:1 fatty acyl-coa, derived from c18:2) -> FADH2 + 2-trans-4-cis-decadienoyl-coa | mitochondrion | - | Acadl or Acadvl or Acad9 | -
2,4 Dienoyl-CoA reductase (n-6,C10:1) | H+ + NADPH + 2-trans-4-cis-decadienoyl-coa <-> NADP+ + trans-3-decenoyl-CoA | mitochondrion | - | Decr1 | -
Beta oxidation fatty acid | h2o + CoA + NAD+ + trans-3-decenoyl-CoA -> acetyl-coa + H+ + NADH + octanoyl-coa (n-c8:0coa) | mitochondrion | - | (Eci1 or LOC100773350 or Eci2) and Hadha and Hadhb | -
2, 4-Dienoyl Coenzyme A Reductase (NADPH) | H+ + NADH + 2-trans-4-cis-decadienoyl-coa -> NAD+ + trans-3-decenoyl-CoA | mitochondrion | - | Decr1 or Decr2 | -
Dodecenoyl Coenzyme A Isomerase | 2 H+ + FAD + cis,cis-3,6-dodecadienoyl coenzyme a -> FADH2 + (2-trans,6-cis)-dodeca-2,6-dienoyl-CoA | mitochondrion | - | Ech1 or Eci1 or Eci2 | -
3-hydroxyacyl-CoA dehydratase (n-6,C12:2) | h2o + (2-trans,6-cis)-dodeca-2,6-dienoyl-CoA <-> (3s)-3-hydroxydodec-cis-6-enoyl-coa | mitochondrion | - | Hadha | -
3-hydroxyacyl-CoA dehydrogenase (n-6,C12:1) | NAD+ + (3s)-3-hydroxydodec-cis-6-enoyl-coa -> H+ + NADH + 3-oxolaur-6-cis-enoyl-coa | mitochondrion | - | Hadha or Hadh | -
acetyl-CoA C-acyltransferase (n-6,C12:1) | CoA + 3-oxolaur-6-cis-enoyl-coa -> acetyl-coa + trans4decenoyl coenzyme a | mitochondrion | - | Acaa2 or Hadhb | -
acyl-CoA dehydrogenase (n-6,C10:1) | FAD + trans4decenoyl coenzyme a -> FADH2 + cis2trans4decadienoyl coenzyme a | mitochondrion | - | Acadm or Acadl or Acadvl or Acad9 | -
3-hydroxyacyl-CoA dehydrogenase (n-6,C10:1) | H+ + NADH + cis2trans4decadienoyl coenzyme a -> NAD+ + trans-3-decenoyl-CoA | mitochondrion | - | Hadha or Hadh | -
acetyl-CoA C-acyltransferase (n-6,C12:1) | CoA + 3-oxolaur-6-cis-enoyl-coa -> acetyl-coa + 4-cis-decenoyl-coa (c10:1 fatty acyl-coa, derived from c18:2) | mitochondrion | - | Acaa2 or Hadhb | -
Fatty Acid Beta Oxidation (C14:2->C12:2), Mitochondrial | h2o + CoA + NAD+ + FAD + cis,cis-myristo-5,8-dienoyl coenzyme a -> acetyl-coa + H+ + NADH + FADH2 + cis,cis-3,6-dodecadienoyl coenzyme a | mitochondrion | - | Acadvl and Hadha and Hadhb | -
acyl-CoA dehydrogenase (n-6,C14:2) | FAD + cis,cis-myristo-5,8-dienoyl coenzyme a -> FADH2 + trans-2-cis,cis-5,8-tetradecatrienoyl coenzyme a | mitochondrion | - | Acadm or Acadl | -
3-hydroxyacyl-CoA dehydratase (n-6,C14:2) | h2o + trans-2-cis,cis-5,8-tetradecatrienoyl coenzyme a <-> 3(s)-hydroxy-5z,8z-tetradecadienoyl coenzyme a | mitochondrion | - | Hadha | -
3-hydroxyacyl-CoA dehydrogenase (n-6,C14:2) | NAD+ + 3(s)-hydroxy-5z,8z-tetradecadienoyl coenzyme a -> H+ + NADH + 3-oxo-cis,cis-5,8-tetradecadienoyl-coa | mitochondrion | - | Hadha | -
acetyl-CoA C-acyltransferase (n-6,C14:2) | CoA + 3-oxo-cis,cis-5,8-tetradecadienoyl-coa -> acetyl-coa + cis,cis-3,6-dodecadienoyl coenzyme a | mitochondrion | - | Acaa2 or Hadhb | -
Dodecenoyl Coenzyme A Isomerase | trans-2-cis,cis-5,8-tetradecatrienoyl coenzyme a <-> (3e,5z,8z)-tetradecatrienoyl coenzyme a | mitochondrion | - | Eci1 or Eci2 or Ehhadh | -
RE3000M | (3e,5z,8z)-tetradecatrienoyl coenzyme a <-> trans-2-cis,cis-4,8-tetradecatrienoyl coenzyme a | mitochondrion | - | Ech1 | -
2,4-Dienoyl Coenzyme A Reductase (NADPH) | H+ + NADPH + trans-2-cis,cis-4,8-tetradecatrienoyl coenzyme a <-> NADP+ + trans-3-cis-8-tetradecadienoyl coenzyme a | mitochondrion | - | Decr1 | -
Dodecenoyl Coenzyme A Isomerase | trans-2-cis-8-tetradecadienoyl coenzyme a <-> trans-3-cis-8-tetradecadienoyl coenzyme a | mitochondrion | - | Eci1 or Eci2 or Ehhadh | -
Medium-Chain Acyl Coenzyme A Dehydrogenase | o2 + 4z,7z,10z-hexadecatrienoyl coenzyme a -> hydrogen peroxide + (2E,4Z,7Z,10Z)-hexadecatetraenoyl-CoA | mitochondrion | - | Acadvl or Acadl or Acadm or Acad9 | -
acetyl-CoA C-acyltransferase (n-3,C18:4) | CoA + 3-oxo-(6Z,9Z,12Z,15Z)-ocatadecatetraenoyl-CoA -> acetyl-coa + (4Z,7Z,10Z,13Z)-hexadecatetraenoyl-CoA | mitochondrion | - | Acaa2 or Hadhb | -
acyl-CoA dehydrogenase (n-3,C16:4) | FAD + (4Z,7Z,10Z,13Z)-hexadecatetraenoyl-CoA -> FADH2 + (2Z,4Z,7Z,10Z,13Z)-hexadecapentenoyl-CoA | mitochondrion | - | Acadl or Acadvl or Acad9 | -
2,4 Dienoyl-CoA reductase (n-3,C16:4) | H+ + NADPH + (2Z,4Z,7Z,10Z,13Z)-hexadecapentenoyl-CoA <-> NADP+ + (3Z,7Z,10Z,13Z)-hexadecatetraenoyl-CoA | mitochondrion | - | Decr1 | -
Dodecenoyl-CoA isomerase (n-3,C16:4) | 2,7,10,13-hexadecatetraenoyl coenzyme a <-> (3Z,7Z,10Z,13Z)-hexadecatetraenoyl-CoA | mitochondrion | - | Eci2 or Eci1 | -
acyl-CoA dehydrogenase (n-7,C14:1) | FAD + cis-7-tetradecenoyl-CoA <-> FADH2 + trans,cis-myristo-2,7-dienoyl coenzyme a | mitochondrion | - | Acadm or Acadl or Acadvl or Acad9 | -
3-hydroxyacyl-CoA dehydratase (n-7,C14:1) | h2o + trans,cis-myristo-2,7-dienoyl coenzyme a <-> (S)-3-hydroxy-(7Z)-tetradecenoyl-CoA | mitochondrion | - | Hadha | -
3-hydroxyacyl-CoA dehydrogenase (n-7,C14:1) | NAD+ + (S)-3-hydroxy-(7Z)-tetradecenoyl-CoA <-> H+ + NADH + 3-oxomyrist-7-enoyl coenzyme a | mitochondrion | - | Hsd17b10 or Hadha or Hadh | -
Transport of 3-Hydroxytetradecenoyl Coenzyme A from Mitochondria into Cytosol | (S)-3-hydroxy-(7Z)-tetradecenoyl-CoA [mitochondrion] <-> (S)-3-hydroxy-(7Z)-tetradecenoyl-CoA [cytosol] | several | - | Dbi | -
Production of 3-Hydroxytetradecenoyl Carnitine | l-carnitine + (S)-3-hydroxy-(7Z)-tetradecenoyl-CoA <-> CoA + 3-hydroxy tetradecenoyl-7-carnitine | cytosol | - | Cpt1a or Cpt1b or Cpt1c | -
Excretion of 3-Hydroxy Tetradecenoyl-7-Carnitine | 3-hydroxy tetradecenoyl-7-carnitine [cytosol] -> 3-hydroxy tetradecenoyl-7-carnitine [extracellular space] | several | - | LOC100755796 | -
Beta oxidation fatty acid | h2o + CoA + NAD+ + FAD + cis-7-tetradecenoyl-CoA -> acetyl-coa + H+ + NADH + FADH2 + (5e)c12:1 fatty acyl-coa, derived from c18:1 | mitochondrion | - | Acadl and Hadha and Hadhb | -
Beta oxidation fatty acid | h2o + CoA + NAD+ + FAD + (5e)c12:1 fatty acyl-coa, derived from c18:1 -> acetyl-coa + H+ + NADH + FADH2 + trans-3-decenoyl-CoA | mitochondrion | - | (Acadm or Acadl or Acadvl) and Hadha and Hadhb | -
acyl-CoA dehydrogenase (n-5,C12:1) | FADH2 + (5z)-dodecenoyl-coa <-> FAD + trans,cis-dodeca-2,5-dienoyl coenzyme a | mitochondrion | - | Acadl or Acadvl or Acad9 | -
RE2915M | FADH2 + trans,cis-dodeca-2,5-dienoyl coenzyme a <-> FAD + (5z)-dodecenoyl-coa | mitochondrion | - | Acadm or Acadl or Acadsb or Acad11 | -
Fatty Acid Beta Oxidation (C12:1->C10:1), Mitochondrial | h2o + CoA + NAD+ + FAD + (5z)-dodecenoyl-coa -> acetyl-coa + H+ + NADH + FADH2 + trans-3-decenoyl-CoA | mitochondrion | - | Acadm and Echs1 and Hadh and Acaa2 | -
Dodecenoyl Coenzyme A Isomerase | trans-dodec-2-enoyl-coa <-> (5z)-dodecenoyl-coa | mitochondrion | - | Ech1 or Eci1 or Eci2 | -
acyl-CoA dehydrogenase (n-3,C8:1) | FAD + 5-octenoyl coenzyme a -> FADH2 + (2e,5z)-octadienoyl-coa | mitochondrion | - | Acads or Acadm or Acadsb or Acadl | -
3-hydroxyacyl-CoA dehydratase (n-3,C8:1) | h2o + (2e,5z)-octadienoyl-coa <-> 3(S)-hydroxy-(5Z)-Octenoyl-CoA | mitochondrion | - | Hadha | -
3-hydroxyacyl-CoA dehydrogenase (n-3,C8:1) | NAD+ + 3(S)-hydroxy-(5Z)-Octenoyl-CoA -> H+ + NADH + 3-oxo-(5Z)-Octenoyl-CoA | mitochondrion | - | Hadha | -
acetyl-CoA C-acyltransferase (n-3,C8:1) | CoA + 3-oxo-(5Z)-Octenoyl-CoA -> acetyl-coa + 3-hexenoyl coenzyme a | mitochondrion | - | Acaa2 or Hadhb | -
Fatty Acid Beta Oxidation (C8:1->C6:1), Mitochondrial | h2o + CoA + NAD+ + FAD + 5-octenoyl coenzyme a -> acetyl-coa + H+ + NADH + FADH2 + 3-hexenoyl coenzyme a | mitochondrion | - | Acadm and Echs1 and Hadh and Acaa2 | -
3-hydroxyacyl-CoA dehydratase (n-3,C12:3) | h2o + (2e,6z,9z)-dodecatrienoyl-coa <-> (S)-3-hydroxy-(6Z,9Z)-dodecadienoyl-CoA | mitochondrion | - | Hadha | -
3-hydroxyacyl-CoA dehydrogenase (n-3,C12:3) | NAD+ + (S)-3-hydroxy-(6Z,9Z)-dodecadienoyl-CoA -> H+ + NADH + (S)-3-hydroxy-(6Z,9Z)-dodecadienoyl-CoA | mitochondrion | - | Hadha | -
acetyl-CoA C-acyltransferase (n-3,C12:3) | CoA + (S)-3-hydroxy-(6Z,9Z)-dodecadienoyl-CoA -> acetyl-coa + (4z,7z)-decadienoyl-coa | mitochondrion | - | Acaa2 or Hadhb | -
acyl-CoA dehydrogenase (n-3,C10:2) | FAD + (4z,7z)-decadienoyl-coa -> FADH2 + 2-trans-4-cis-7-cis-decatrienoyl-coa | mitochondrion | - | Acadl or Acadvl or Acad9 | -
2,4 Dienoyl-CoA reductase (n-3,C10:2) | H+ + NADPH + 2-trans-4-cis-7-cis-decatrienoyl-coa <-> NADP+ + (3z,7z)-decadienoyl-coa | mitochondrion | - | Decr1 | -
Dodecenoyl-CoA isomerase (n-3,C10:2) | 2-trans-7-cis-decadienoyl-coa <-> (3z,7z)-decadienoyl-coa | mitochondrion | - | Eci2 or Eci1 | -
3-hydroxyacyl-CoA dehydratase (n-3,C18:4) | h2o + (2Z,6Z,9Z,12Z,15Z)-octadecapentenoyl-CoA <-> (S)-3-hydroxy-(6Z,9Z,12Z,15Z)-ocatadecatetraenoyl-CoA | peroxisome | - | Hsd17b4 or Ehhadh | -
3-hydroxyacyl-CoA dehydratase (n-6,C18:3) | h2o + (2Z,6Z,9Z,12Z)-octadecatetraenoyl-CoA <-> (S)-3-hydroxy-(6Z,9Z,12Z,15Z)-ocatadecatetraenoyl-CoA | peroxisome | - | Hsd17b4 or Ehhadh | -
3-hydroxyacyl-CoA dehydrogenase (n-6,C18:3) | NAD+ + (S)-3-hydroxy-(6Z,9Z,12Z,15Z)-ocatadecatetraenoyl-CoA -> H+ + NADH + 3-oxo-(6Z,9Z,12Z,15Z)-ocatadecatetraenoyl-CoA | peroxisome | - | Hsd17b4 or Ehhadh | -
acetyl-CoA C-acyltransferase (n-3,C18:4) | CoA + 3-oxo-(6Z,9Z,12Z,15Z)-ocatadecatetraenoyl-CoA -> acetyl-coa + (4Z,7Z,10Z,13Z)-hexadecatetraenoyl-CoA | peroxisome | - | LOC100754813 or LOC100753943 | -
acyl-CoA oxidase (n-3,C16:4) | o2 + (4Z,7Z,10Z,13Z)-hexadecatetraenoyl-CoA -> hydrogen peroxide + (2Z,4Z,7Z,10Z,13Z)-hexadecapentenoyl-CoA | peroxisome | - | Acox1 | -
2,4 Dienoyl-CoA reductase (n-3,C16:4) | H+ + NADPH + (2Z,4Z,7Z,10Z,13Z)-hexadecapentenoyl-CoA <-> NADP+ + (3Z,7Z,10Z,13Z)-hexadecatetraenoyl-CoA | peroxisome | - | Decr2 or Pecr | -
Dodecenoyl-CoA isomerase (n-3,C16:4) | (2Z,7Z,10Z,13Z)-hexadecatetraenoyl-CoA <-> (3Z,7Z,10Z,13Z)-hexadecatetraenoyl-CoA | peroxisome | - | Eci2 or Ehhadh | -
Isomerization (C16:4), Peroxisomal | (3Z,7Z,10Z,13Z)-hexadecatetraenoyl-CoA -> (2Z,7Z,10Z,13Z)-hexadecatetraenoyl-CoA | peroxisome | - | Ehhadh or Eci2 | -
3-hydroxyacyl-CoA dehydratase (n-3,C16:3) | h2o + (2Z,7Z,10Z,13Z)-hexadecatetraenoyl-CoA <-> (S)-3-hydroxy-(7Z,10Z,13Z)-hexadecatrienoyl-CoA | peroxisome | - | Hsd17b4 or Ehhadh | -
3-hydroxyacyl-CoA dehydrogenase (n-3,C16:3) | NAD+ + (S)-3-hydroxy-(7Z,10Z,13Z)-hexadecatrienoyl-CoA -> H+ + NADH + 3-oxo-(7Z,10Z,13Z)-hexadecatrienoyl-CoA | peroxisome | - | Hsd17b4 or Ehhadh | -
acetyl-CoA C-acyltransferase (n-3,C16:3) | CoA + 3-oxo-(7Z,10Z,13Z)-hexadecatrienoyl-CoA -> acetyl-coa + cis,cis,cis-5,8,11-tetradecatrienoyl-coa | peroxisome | - | LOC100754813 or LOC100753943 | -
acyl-CoA oxidase (n-3,C14:3) | o2 + cis,cis,cis-5,8,11-tetradecatrienoyl-coa -> hydrogen peroxide + (2Z,5Z,8Z,11Z)-tetradecatetraenoyl-CoA | peroxisome | - | Acox1 | -
3-hydroxyacyl-CoA dehydratase (n-3,C14:3) | h2o + (2Z,5Z,8Z,11Z)-tetradecatetraenoyl-CoA <-> (S)-3-hydroxy-(5Z,8Z,11Z)-tetradecatrienoyl-CoA | peroxisome | - | Hsd17b4 or Ehhadh | -
3-hydroxyacyl-CoA dehydrogenase (n-3,C14:3) | NAD+ + (S)-3-hydroxy-(5Z,8Z,11Z)-tetradecatrienoyl-CoA -> H+ + NADH + 3-oxo-(5Z,8Z,11Z)-tetradecatrienoyl-CoA | peroxisome | - | Hsd17b4 or Ehhadh | -
acetyl-CoA C-acyltransferase (n-3,C14:3) | CoA + 3-oxo-(5Z,8Z,11Z)-tetradecatrienoyl-CoA -> acetyl-coa + cis,cis,cis-3,6,9-dodecatrienoyl-coa | peroxisome | - | LOC100754813 or LOC100753943 | -
Dodecenoyl-CoA isomerase (n-3,C12:3) | (2e,6z,9z)-dodecatrienoyl-coa <-> cis,cis,cis-3,6,9-dodecatrienoyl-coa | peroxisome | - | Eci2 or Ehhadh | -
Beta oxidation of fatty acid | h2o + CoA + NAD+ + cis,cis,cis-3,6,9-dodecatrienoyl-coa -> H+ + acetyl-coa + NADH + (4z,7z)-decadienoyl-coa | peroxisome | - | Hsd17b4 or (Ehhadh and Scp2) or LOC100753943 or LOC100754813 | -
carnitine O-acetyltransferase, reverse direction, peroxisomal | acetyl-coa + l-carnitine <-> CoA + o acetylcarnitine c9h17no4 | peroxisome | 2.3.1.7 | Crat | -
Acetyl Coenzyme A C-Acyltransferase | CoA + 3-ketopalmitoleoyl-CoA <-> acetyl-coa + cis-7-tetradecenoyl-CoA | peroxisome | - | LOC100754813 or Scp2 | -
Acetyl Coenzyme A C-Acyltransferase | CoA + 3-oxomyrist-7-enoyl coenzyme a <-> acetyl-coa + (5z)-dodecenoyl-coa | peroxisome | - | LOC100754813 or Scp2 | -
Acetyl Coenzyme A C-Acyltransferase | 2 H+ + CoA + (6Z,9Z,12Z,15Z,18Z)-3-oxotetracosapentaenoyl-CoA(4-) <-> acetyl-coa + adrenyl coenzyme a | peroxisome | - | LOC100754813 or Scp2 | -
fatty acyl-CoA desaturase (n-C22:4CoA -> n-C22:5CoA) | o2 + H+ + NADH + adrenyl coenzyme a -> 2 h2o + NAD+ + docosa-4,7,10,13,16-pentaenoyl coenzyme a | peroxisome | - | Fads2 or Fads3 | -
acyl-CoA oxidase (n-3,C22:5) | o2 + docosa-4,7,10,13,16-pentaenoyl coenzyme a -> hydrogen peroxide + (2Z,4Z,7Z,10Z,13Z,16Z)-docosahexaenoyl-CoA | peroxisome | - | Acox1 | -
2,4 Dienoyl-CoA reductase (n-3,C22:5) | H+ + NADPH + (2Z,4Z,7Z,10Z,13Z,16Z)-docosahexaenoyl-CoA <-> NADP+ + (3Z,7Z,10Z,13Z,16Z)-docosapentaenoyl-CoA | peroxisome | - | Decr2 or Pecr | -
Dodecenoyl-CoA isomerase (n-3,C22:5) | 2e,7z,10z,13z,16z-docosapentaenoyl-coa <-> (3Z,7Z,10Z,13Z,16Z)-docosapentaenoyl-CoA | peroxisome | - | Eci2 or Ehhadh | -
peroxisomal acyl-CoA thioesterase (C22:4) | h2o + adrenyl coenzyme a -> H+ + CoA + adrenic acid; 7z,10z,13z,16z-docosatetraenoic acid | peroxisome | 3.1.2.- | LOC100761464 or LOC100773433 or Acot11 or Acot13 or Acot9 or Yod1 or Acot6 or LOC100774836 | -
fatty-acid--CoA ligase (n-C22:4) | CoA + atp c10h12n5o13p3 + adrenic acid; 7z,10z,13z,16z-docosatetraenoic acid -> diphosphate + adrenyl coenzyme a + amp c10h12n5o7p | peroxisome | - | Acsl1 or Acsl3 or Slc27a2 or Slc27a2 or Acsl4 or Acsl6 or LOC100772169 or Acsbg2 or Acsl5 or LOC100773414 | -
Dodecenoyl Coenzyme A Isomerase | trans-dodec-2-enoyl-coa <-> (5z)-dodecenoyl-coa | peroxisome | - | Ehhadh or Eci1 or Eci2 | -
RE2914X | FAD + cis-7-tetradecenoyl-CoA <-> FADH2 + trans,cis-myristo-2,7-dienoyl coenzyme a | peroxisome | - | Acox1 or Acox3 | -
Enoyl Coenzyme A Hydratase | h2o + trans,cis-myristo-2,7-dienoyl coenzyme a <-> (S)-3-hydroxy-(7Z)-tetradecenoyl-CoA | peroxisome | - | Ehhadh | -
3-Hydroxyacyl Coenzyme A Dehydrogenase | NAD+ + (S)-3-hydroxy-(7Z)-tetradecenoyl-CoA <-> H+ + NADH + 3-oxomyrist-7-enoyl coenzyme a | peroxisome | - | Hsd17b4 or Ehhadh | -
acyl-CoA oxidase (n-3,C10:2) | o2 + (4z,7z)-decadienoyl-coa -> hydrogen peroxide + 2-trans-4-cis-7-cis-decatrienoyl-coa | peroxisome | - | Acox1 | -
2,4 Dienoyl-CoA reductase (n-3,C10:2) | H+ + NADPH + 2-trans-4-cis-7-cis-decatrienoyl-coa <-> NADP+ + (3z,7z)-decadienoyl-coa | peroxisome | - | Decr2 or Pecr | -
Dodecenoyl-CoA isomerase (n-3,C10:2) | 2-trans-7-cis-decadienoyl-coa <-> (3z,7z)-decadienoyl-coa | peroxisome | - | Eci2 or Ehhadh | -
Isomerization (C10:2), Peroxisomal | (3z,7z)-decadienoyl-coa <-> 2-trans-7-cis-decadienoyl-coa | peroxisome | - | Ehhadh or Eci2 | -
3-hydroxyacyl-CoA dehydratase (n-3,C10:2) | h2o + 2-trans-7-cis-decadienoyl-coa <-> (S)-3-hydroxy-(7Z)-decanoyl-CoA | peroxisome | - | Hsd17b4 or Ehhadh | -
3-hydroxyacyl-CoA dehydrogenase (n-3,C10:2) | NAD+ + (S)-3-hydroxy-(7Z)-decanoyl-CoA -> H+ + NADH + (S)-3-oxo-(7Z)-decanoyl-CoA | peroxisome | - | Hsd17b4 or Ehhadh | -
acetyl-CoA C-acyltransferase (n-3,C10:2) | CoA + (S)-3-oxo-(7Z)-decanoyl-CoA -> acetyl-coa + 5-octenoyl coenzyme a | peroxisome | - | LOC100754813 or LOC100753943 | -
acyl-CoA oxidase (n-3,C8:1) | o2 + 5-octenoyl coenzyme a -> hydrogen peroxide + (2e,5z)-octadienoyl-coa | peroxisome | - | Acox1 | -
3-hydroxyacyl-CoA dehydratase (n-3,C8:1) | h2o + (2e,5z)-octadienoyl-coa <-> 3(S)-hydroxy-(5Z)-Octenoyl-CoA | peroxisome | - | Hsd17b4 or Ehhadh | -
3-hydroxyacyl-CoA dehydrogenase (n-3,C8:1) | NAD+ + 3(S)-hydroxy-(5Z)-Octenoyl-CoA -> H+ + NADH + 3-oxo-(5Z)-Octenoyl-CoA | peroxisome | - | Hsd17b4 or Ehhadh | -
acetyl-CoA C-acyltransferase (n-3,C8:1) | CoA + 3-oxo-(5Z)-Octenoyl-CoA -> acetyl-coa + 3-hexenoyl coenzyme a | peroxisome | - | LOC100754813 or LOC100753943 | -
Dodecenoyl-CoA isomerase (n-3,C8:1) | trans-hex-2-enoyl-coa <-> 3-hexenoyl coenzyme a | peroxisome | - | Eci2 or Ehhadh | -
Isomerization (C6:1), Peroxisomal | 3-hexenoyl coenzyme a <-> trans-hex-2-enoyl-coa | peroxisome | - | Ehhadh or Eci2 | -
3-hydroxyacyl-CoA dehydratase (n-C6:0) | h2o + trans-hex-2-enoyl-coa <-> (S)-3-Hydroxyhexanoyl-CoA | peroxisome | - | Hsd17b4 or Ehhadh | -
3-hydroxyacyl-CoA dehydrogenase (n-C6:0) | NAD+ + (S)-3-Hydroxyhexanoyl-CoA -> H+ + NADH + 3-oxohexanoyl-coa | peroxisome | - | Hsd17b4 or Ehhadh | -
acetyl-CoA C-acyltransferase (n-C6:0) | CoA + 3-oxohexanoyl-coa -> acetyl-coa + butanoyl-coa | peroxisome | - | LOC100754813 or LOC100753943 | -
Butanoyl-CoA:oxygen 2-oxidoreductase | o2 + butanoyl-coa -> hydrogen peroxide + crotonoyl-coa | peroxisome | - | Acox1 | -
Beta oxidation of fatty acid | l-carnitine + 5-octenoyl coenzyme a -> CoA + c8:1fatty acyl-carnitine, derived from c18:3 | peroxisome | - | Crat or Crot | -
Beta oxidation of fatty acid | c8:1fatty acyl-carnitine, derived from c18:3 [peroxisome] -> c8:1fatty acyl-carnitine, derived from c18:3 [cytosol] | several | - | - | -
Beta oxidation of fatty acid | c8:1fatty acyl-carnitine, derived from c18:3 [cytosol] -> c8:1fatty acyl-carnitine, derived from c18:3 [mitochondrion] | several | - | Slc25a20 | -
C8:1 (from C18:3) transport into the mitochondria | CoA + c8:1fatty acyl-carnitine, derived from c18:3 -> l-carnitine + 5-octenoyl coenzyme a | mitochondrion | - | Cpt2 | -
Carnitine O-Acetyltransferase | CoA + tetradecanoylcarnitine <-> l-carnitine + tetradecanoyl-coa (n-c14:0coa) | mitochondrion | - | Crat or Cpt2 | -
Transport of 11-Octadecenoyl Carnitine into the Mitochondrial Matrix | CoA + 11-octadecenoyl carnitine <-> l-carnitine + cis-vaccenoyl CoA | mitochondrion | - | Cpt2 | -
Palmitoyl-CoA:L-carnitine O-palmitoyltransferase Fatty acid metabolism EC:2.3.1.21 | l-carnitine + palmitoyl-coa (n-c16:0coa) <-> CoA + L-Palmitoylcarnitine | mitochondrion | 2.3.1.21 | Cpt1a and Cpt2 | -
C160 transport into the mitochondria | CoA + L-Palmitoylcarnitine -> l-carnitine + palmitoyl-coa (n-c16:0coa) | mitochondrion | 2.3.1.21 | Cpt2 | -
Palmitoyl Coenzyme A:L-Carnitine O-Palmitoyltransferase | 2 H+ + l-carnitine + hexadec-2-enoyl-CoA <-> CoA + L-Palmitoylcarnitine | mitochondrion | - | Cpt1a or Cpt2 | -
Fatty Acid Beta Oxidation (C16->C16Oh), Mitochondrial | h2o + FAD + palmitoyl-coa (n-c16:0coa) -> FADH2 + 3-hydroxyhexadecanoylcoa | mitochondrion | - | Acadvl and Hadha | -
(S)-3-Hydroxyhexadecanoyl-CoA:NAD+ oxidoreductase Fatty acid elongation in mitochondria / Fatty acid metabolism EC:1.1.1.211 EC:1.1.1.35 | NAD+ + 3-hydroxyhexadecanoylcoa -> H+ + NADH + 3-oxohexadecanoyl-coa | mitochondrion | - | Hadha or Ehhadh or Hadh | -
myristoyl-CoA:acetylCoA C-myristoyltransferase Fatty acid elongation in mitochondria / Fatty acid metabolism EC:2.3.1.16 | CoA + 3-oxohexadecanoyl-coa -> acetyl-coa + tetradecanoyl-coa (n-c14:0coa) | mitochondrion | - | Hadhb or Scp2 | -
acyl-CoA dehydrogenase (n-C14:0) | FAD + tetradecanoyl-coa (n-c14:0coa) -> FADH2 + (2e)-tetradecenoyl coenzyme a | mitochondrion | - | Acadm or Acadl or Acadvl or Acad9 | -
3-hydroxyacyl-CoA dehydratase (n-C14:0) | h2o + (2e)-tetradecenoyl coenzyme a <-> (s)-3-hydroxytetradecanoyl-coa | mitochondrion | - | Hadha | -
3-hydroxyacyl-CoA dehydrogenase (n-C14:0) | NAD+ + (s)-3-hydroxytetradecanoyl-coa -> H+ + NADH + 3-oxotetradecanoyl-coa | mitochondrion | - | Hadha or Ehhadh or Hadh or Hsd17b10 or Hadhb | -
acetyl-CoA C-acyltransferase (n-C14:0) | CoA + 3-oxotetradecanoyl-coa -> acetyl-coa + dodecanoyl-coa (n-c12:0coa) | mitochondrion | - | Acaa2 or Hadhb or Scp2 | -
acyl-CoA dehydrogenase (n-C12:0) | FAD + dodecanoyl-coa (n-c12:0coa) -> FADH2 + trans-dodec-2-enoyl-coa | mitochondrion | - | Acadm or Acadl or Acadvl | -
3-hydroxyacyl-CoA dehydratase (n-C12:0) | h2o + trans-dodec-2-enoyl-coa <-> (s)-3-hydroxydodecanoyl-coa | mitochondrion | - | Hadha | -
3-hydroxyacyl-CoA dehydrogenase (n-C12:0) | NAD+ + (s)-3-hydroxydodecanoyl-coa -> H+ + NADH + 3-oxododecanoyl-coa | mitochondrion | - | Hadha or Ehhadh or Hadh or Hsd17b10 or Hadhb | -
acetyl-CoA C-acyltransferase (n-C12:0) | CoA + 3-oxododecanoyl-coa -> acetyl-coa + decanoyl-coa (n-c10:0coa) | mitochondrion | - | Acaa2 or Hadhb | -
mitochondrial acyl-CoA thioesterase (C10:0) | h2o + decanoyl-coa (n-c10:0coa) -> CoA + H+ + decanoate (n-c10:0) | mitochondrion | - | Acot7 or Them4 or Acot13 | -
fatty-acid--CoA ligase (n-C10:0), mitochondrial | CoA + atp c10h12n5o13p3 + decanoate (n-c10:0) -> amp c10h12n5o7p + diphosphate + decanoyl-coa (n-c10:0coa) | mitochondrion | - | LOC100767739 or LOC100755056 or Acsm3 or LOC100767354 or LOC100755162 | -
acyl-CoA dehydrogenase (n-C10:0) | FAD + decanoyl-coa (n-c10:0coa) -> FADH2 + trans-dec-2-enoyl-coa | mitochondrion | - | Acadm or Acadl or Acadvl | -
dodecenoyl-Coenzyme A delta isomerase | trans-dodec-2-enoyl-coa <-> 3Z-dodecenoyl-CoA | mitochondrion | - | Eci1 or LOC100773350 or Eci2 | -
Beta oxidation fatty acid | h2o + CoA + NAD+ + 3Z-dodecenoyl-CoA -> acetyl-coa + H+ + NADH + decanoyl-coa (n-c10:0coa) | mitochondrion | - | (Eci1 or LOC100773350 or Eci2) and Hadha and Hadhb | -
trans-Dodec-2-enoyl-CoA reductase Fatty acid elongation in mitochondria EC:1.3.1.38 | NADP+ + dodecanoyl-coa (n-c12:0coa) <-> H+ + NADPH + trans-dodec-2-enoyl-coa | mitochondrion | - | Pecr or Mecr | -
trans-Tetradec-2-enoyl-CoA reductase Fatty acid elongation in mitochondria EC:1.3.1.38 | NADP+ + tetradecanoyl-coa (n-c14:0coa) <-> H+ + NADPH + (2e)-tetradecenoyl coenzyme a | mitochondrion | - | Pecr or Mecr | -
(S)-3-Hydroxytetradecanoyl-CoA hydro-lyase Fatty acid elongation in mitochondria / Fatty acid metabolism EC:4.2.1.17 | h2o + (2e)-tetradecenoyl coenzyme a -> (s)-3-hydroxytetradecanoyl-coa | mitochondrion | - | Hadha or Echs1 or Ehhadh | -
Beta oxidation of long chain fatty acid | h2o + CoA + NAD+ + FAD + tetradecanoyl-coa (n-c14:0coa) -> acetyl-coa + H+ + NADH + FADH2 + dodecanoyl-coa (n-c12:0coa) | mitochondrion | - | Acadl and (Echs1 or Hadh or Hadha) and (Acaa2 or Hadhb) | -
Medium-Chain Acyl Coenzyme A Dehydrogenase | FAD + tetradecanoyl-coa (n-c14:0coa) -> FADH2 + (2e)-tetradecenoyl coenzyme a | mitochondrion | - | Acadvl or Acadl or Acadm or Acad9 | -
acyl-CoA dehydrogenase (n-C16:0) | FAD + palmitoyl-coa (n-c16:0coa) -> FADH2 + trans-hexadec-2-enoyl-coa | mitochondrion | - | Acadm or Acadl or Acadvl or Acad9 | -
3-hydroxyacyl-CoA dehydratase (n-C16:0) | h2o + trans-hexadec-2-enoyl-coa <-> (s)-3-hydroxyhexadecanoyl-coa | mitochondrion | - | Hadha | -
3-hydroxyacyl-CoA dehydrogenase (n-C16:0) | NAD+ + (s)-3-hydroxyhexadecanoyl-coa -> H+ + NADH + 3-oxohexadecanoyl-coa | mitochondrion | - | Hsd17b10 or Hadha or Hadh | -
Beta Oxidation Fatty Acid | 4 h2o + 4 CoA + 4 NAD+ + 3 FAD + trans-hexadec-2-enoyl-coa -> 4 acetyl-coa + 4 H+ + 4 NADH + 3 FADH2 + octanoyl-coa (n-c8:0coa) | mitochondrion | - | Acadm or Acads | -
Trans-Hexadec-2-Enoyl Coenzyme A Reductase | NADP+ + palmitoyl-coa (n-c16:0coa) <-> H+ + NADPH + trans-hexadec-2-enoyl-coa | mitochondrion | - | Pecr or Mecr | -
Palmitoyl Coenzyme A:Oxygen 2-Oxidoreductase | FAD + palmitoyl-coa (n-c16:0coa) -> FADH2 + trans-hexadec-2-enoyl-coa | mitochondrion | - | Acadvl or Acadl or Acadm | -
acyl-CoA dehydrogenase (n-c18:1(n-7)) | FAD + cis-vaccenoyl CoA -> FADH2 + (2E,9Z)-octadecadienoyl-CoA(4-) | mitochondrion | - | Acadm or Acadl or Acadvl or Acad9 | -
Enoyl Coenzyme A Hydratase | h2o + (2E,9Z)-octadecadienoyl-CoA(4-) -> (s)-3-hydroxy-11-cis-octadecenoyl coenzyme a | mitochondrion | - | Hadha or Echs1 | -
3-Hydroxyacyl Coenzyme A Dehydrogenase | NAD+ + (s)-3-hydroxy-11-cis-octadecenoyl coenzyme a -> H+ + NADH + (11Z)-3-oxooctadecenoyl-CoA | mitochondrion | - | Hsd17b10 or Hadha or Hadh | -
Acetyl Coenzyme A C-Acyltransferase | CoA + (11Z)-3-oxooctadecenoyl-CoA -> acetyl-coa + hexadec-2-enoyl-CoA | mitochondrion | - | Hadha or Hadhb or Acaa2 | -
acyl-CoA dehydrogenase (n-9,C16:1) | FAD + hexadec-2-enoyl-CoA <-> FADH2 + trans,cis-hexadeca-2,9-dienoyl coenzyme a | mitochondrion | - | Acadm or Acadl or Acadvl or Acad9 | -
3-hydroxyacyl-CoA dehydratase (n-9,C16:1) | h2o + trans,cis-hexadeca-2,9-dienoyl coenzyme a <-> (S)-3-hydroxy-(9Z)-hexadecenoyl-CoA | mitochondrion | - | Echs1 or Hadha or Ehhadh | -
3-hydroxyacyl-CoA dehydrogenase (n-9,C16:1) | NAD+ + (S)-3-hydroxy-(9Z)-hexadecenoyl-CoA <-> H+ + NADH + 3-ketopalmitoleoyl-CoA | mitochondrion | - | Hadha or Ehhadh or Hadh or Hsd17b10 or Hadhb | -
mitochondrial acyl-CoA thioesterase (C16:1) | h2o + hexadec-2-enoyl-CoA -> CoA + H+ + hexadecenoate (n-c16:1) | mitochondrion | - | Acot7 or Acot9 or Acot13 or Them4 or Them5 or Acot11 | -
Long-Chain-Fatty-Acid- Coenzyme A Ligase | CoA + atp c10h12n5o13p3 + hexadecenoate (n-c16:1) -> amp c10h12n5o7p + diphosphate + hexadec-2-enoyl-CoA | mitochondrion | - | Acsl3 | -
Beta oxidation fatty acid | h2o + CoA + NAD+ + hexadec-2-enoyl-CoA -> acetyl-coa + H+ + NADH + tetradecanoyl-coa (n-c14:0coa) | mitochondrion | - | Hadha and Hadhb | -
3-hydroxyacyl-CoA dehydratase (n-c18:1(n-7)) | h2o + (2E,9Z)-octadecadienoyl-CoA(4-) <-> (S)-3-hyroxy-(9Z)-octadecenoyl-CoA | mitochondrion | - | Hadha or Echs1 or Ehhadh | -
3-hydroxyacyl-CoA dehydrogenase (n-c18:1(n-7)) | NAD+ + (S)-3-hyroxy-(9Z)-octadecenoyl-CoA -> H+ + NADH + 3-oxo-(9Z)-octadecenoyl-CoA | mitochondrion | - | Hadha or Ehhadh or Hadh or Hsd17b10 or Hadhb | -
acetyl-CoA C-acyltransferase (n-9,C18:1) | CoA + 3-oxo-(9Z)-octadecenoyl-CoA -> acetyl-coa + 7z-hexadecenoyl coenzyme a | mitochondrion | - | Acaa2 or Hadhb | -
Beta oxidation fatty acid | h2o + CoA + NAD+ + FAD + 7z-hexadecenoyl coenzyme a -> acetyl-coa + H+ + NADH + FADH2 + (5Z)-tetradecenoyl-CoA(4-) | mitochondrion | - | (Acadvl or Acadl) and Hadha and Hadhb | -
acyl-CoA dehydrogenase (n-5,C14:1) | FAD + (5Z)-tetradecenoyl-CoA(4-) -> FADH2 + trans,cis-myristo-2,5-dienoyl coenzyme a | mitochondrion | - | Acadm or Acadl or Acadvl or Acad9 | -
3-hydroxyacyl-CoA dehydratase (n-5,C14:1) | h2o + trans,cis-myristo-2,5-dienoyl coenzyme a <-> (3S,5Z)-3-hydroxytetradec-5-enoyl-CoA(4-) | mitochondrion | - | Hadha | -
3-hydroxyacyl-CoA dehydrogenase (n-5,C14:1) | NAD+ + (3S,5Z)-3-hydroxytetradec-5-enoyl-CoA(4-) -> H+ + NADH + 3-oxomyrist-5-enoyl coenzyme a | mitochondrion | - | Hadha | -
acetyl-CoA C-acyltransferase (n-5,C14:1) | CoA + 3-oxomyrist-5-enoyl coenzyme a -> acetyl-coa + 3Z-dodecenoyl-CoA | mitochondrion | - | Acaa2 or Hadhb | -
acyl-CoA dehydrogenase (n-7,C16:1) | FAD + 7z-hexadecenoyl coenzyme a -> FADH2 + trans,cis-hexadeca-2,7-dienoyl coenzyme a | mitochondrion | - | Acadl or Acadvl or Acad9 | -
3-hydroxyacyl-CoA dehydratase (n-7,C16:1) | h2o + trans,cis-hexadeca-2,7-dienoyl coenzyme a <-> (s)-3-hydroxy-7-hexadecenoyl coenzyme a | mitochondrion | - | Hadha | -
3-hydroxyacyl-CoA dehydrogenase (n-7,C16:1) | NAD+ + (s)-3-hydroxy-7-hexadecenoyl coenzyme a -> H+ + NADH + (7Z)-3-oxohexadecenoyl-CoA(4-) | mitochondrion | - | Hadha | -
acetyl-CoA C-acyltransferase (n-7,C16:1) | CoA + (7Z)-3-oxohexadecenoyl-CoA(4-) -> acetyl-coa + (5Z)-tetradecenoyl-CoA(4-) | mitochondrion | - | Acaa2 or Hadhb | -
acetyl-CoA C-acyltransferase (n-c18:1(n-7)) | CoA + 3-oxo-(9Z)-octadecenoyl-CoA -> acetyl-coa + hexadec-2-enoyl-CoA | mitochondrion | - | Acaa2 or Hadhb or Scp2 | -
acyl-coenzyme A thioesterase (n-C18:1CoA) | h2o + cis-vaccenoyl CoA -> CoA + H+ + trans-vaccenate | mitochondrion | - | Acot7 or Acot11 or Acot13 or Them4 or Them5 | -
Beta oxidation fatty acid | h2o + CoA + NAD+ + FAD + cis-vaccenoyl CoA -> acetyl-coa + H+ + NADH + FADH2 + 9e-hexadecenoyl coenzyme a | mitochondrion | - | (Acadl or Acadvl) and Hadha and Hadhb | -
Beta oxidation fatty acid | h2o + CoA + NAD+ + FAD + 9e-hexadecenoyl coenzyme a -> acetyl-coa + H+ + NADH + FADH2 + cis-7-tetradecenoyl-CoA | mitochondrion | - | (Acadvl or Acadl) and Hadha and Hadhb | -
Fatty Acid Beta Oxidation (C18:1->C16:1), Mitochondrial | h2o + CoA + NAD+ + FAD + cis-vaccenoyl CoA -> acetyl-coa + H+ + NADH + FADH2 + hexadec-2-enoyl-CoA | mitochondrion | - | (Acadl or Acadvl) and Hadha and Hadhb | -
Isomerization (C12:3), Peroxisomal | cis,cis,cis-3,6,9-dodecatrienoyl-coa -> (2e,6z,9z)-dodecatrienoyl-coa | peroxisome | - | Ehhadh or Eci2 | -
3-hydroxyacyl-CoA dehydratase (n-3,C12:3) | h2o + (2e,6z,9z)-dodecatrienoyl-coa <-> (S)-3-hydroxy-(6Z,9Z)-dodecadienoyl-CoA | peroxisome | - | Hsd17b4 or Ehhadh | -
3-hydroxyacyl-CoA dehydrogenase (n-3,C12:3) | NAD+ + (S)-3-hydroxy-(6Z,9Z)-dodecadienoyl-CoA -> H+ + NADH + (S)-3-hydroxy-(6Z,9Z)-dodecadienoyl-CoA | peroxisome | - | Hsd17b4 or Ehhadh | -
acetyl-CoA C-acyltransferase (n-3,C12:3) | CoA + (S)-3-hydroxy-(6Z,9Z)-dodecadienoyl-CoA -> acetyl-coa + (4z,7z)-decadienoyl-coa | peroxisome | - | LOC100754813 or LOC100753943 | -
Fatty Acid Beta Oxidation (C12:3->C10:2), Peroxisomal | h2o + CoA + NAD+ + (2e,6z,9z)-dodecatrienoyl-coa -> H+ + acetyl-coa + NADH + (4z,7z)-decadienoyl-coa | peroxisome | - | (Hsd17b4 or Ehhadh) and (Scp2 or LOC100753943 or LOC100754813) | -
acetyl-CoA C-acyltransferase (n-6,C18:3) | CoA + 3-oxo-(6Z,9Z,12Z,15Z)-ocatadecatetraenoyl-CoA -> acetyl-coa + 4z,7z,10z-hexadecatrienoyl coenzyme a | peroxisome | - | LOC100754813 or LOC100753943 or Scp2 | -
acyl-CoA oxidase (n-6,C16:3) | o2 + 4z,7z,10z-hexadecatrienoyl coenzyme a -> hydrogen peroxide + (2Z,4Z,7Z,10Z)-hexadecatetraenoyl-CoA | peroxisome | - | Acox1 | -

Subsystem: FATTY ACID METABOLISM